Pyruvate metabolism in Mycobacterium abscessus M154
Subsystem of AGORA2 Mycobacterium abscessus M154, a genome-scale metabolic model of Mycobacterium abscessus M154, version 2.01. It holds 11 reactions and 26 genes.
Reactions are grouped by the subsystem they have in other AGORA2 strains.

- Aminoacetaldehyde + H2O + NAD+ <=> Glycine + 2 H+ + NADH in the cytoplasm. aldehyde dehydrogenase (aminoacetaldehyde, nad[c]) (EC 1.2.1.3), encoded by UUO_RS0104205 or UUO_RS0119850 or UUO_RS0101780 or UUO_RS0118755 or UUO_RS0101215 or UUO_RS0112935 or UUO_RS0118170 or UUO_RS0120140 or UUO_RS0121400 or UUO_RS0122450. MetaNetX MNXR27865.
- CO2 + NADH + Succinyl-CoA => 2-Oxoglutarate + CoA + NAD+ in the cytoplasm. 2-Oxogluterate synthase (EC 1.2.4.2, 1.8.1.4, 2.3.1.61), encoded by UUO_RS0109695 or UUO_RS0109695. MetaNetX MNXR595.
- D-Glyceraldehyde + H+ + NADH <=> Glycerol + NAD+ in the cytoplasm. alcohol dehydrogenase (glycerol) (EC 1.1.1.1), encoded by UUO_RS0116490 or UUO_RS0118115 or UUO_RS0116290 or UUO_RS0120075 or UUO_RS0113355 or UUO_RS0111200. MetaNetX MNXR68334.
- glycerone + Phosphoenolpyruvate => Dihydroxyacetone phosphate + Pyruvate in the cytoplasm. Dihydroxyacetone phosphotransferase (EC 2.7.1.121), encoded by UUO_RS0107475. MetaNetX MNXR1539.
- H2O + Pyruvate + Ubiquinone-8 => Acetate + CO2 + Ubiquinol-8 in the cytoplasm. pyruvate oxidase (EC 1.2.2.2), encoded by UUO_RS0107190. MetaNetX MNXR55841.
- Acetate + ATP <=> Acetyl phosphate + ADP in the cytoplasm. acetate kinase (EC 2.7.2.1), encoded by UUO_RS0103760. MetaNetX MNXR390.
- Acetyl phosphate + H2O => Acetate + H+ + phosphate in the cytoplasm. acylphosphatase (2) (EC 3.6.1.7), encoded by UUO_RS1000000124500. MetaNetX MNXR461.
- Acetyl-CoA + phosphate <=> Acetyl phosphate + CoA in the cytoplasm. phosphotransacetylase (EC 2.3.1.8), encoded by UUO_RS0103755. MetaNetX MNXR4502.
- H2O + (S)-lactaldehyde + NAD+ => 2 H+ + L-lactate + NADH in the cytoplasm. Lactaldehyde Dehydrogenase (EC 1.2.1.22), encoded by UUO_RS0106715. Rhea 14280; KEGG R01446; MetaNetX MNXR101018.
- H2O + (R)-S-lactoylglutathionate(1-) => Reduced glutathione + H+ + D-lactate in the cytoplasm. Hydroxyacylglutathione Hydrolase (EC 3.1.2.6), encoded by UUO_RS0101615 or UUO_RS0104005. Rhea 25248; KEGG R01736; MetaNetX MNXR100353.
- Reduced glutathione + methylglyoxal => (R)-S-lactoylglutathionate(1-) in the cytoplasm. Lactoylglutathione Lyase (EC 4.4.1.5), encoded by UUO_RS0100175. Rhea 19072; KEGG R02530; MetaNetX MNXR100355.